One subsystem of BiGGr 562_28149, a genome-scale metabolic model of Escherichia coli (genome 562.28149): 54 reactions and 40 genes.
The model file names no subsystems; reactions are grouped by the subsystem or pathway that their identifiers have in BiGG, VMH, KEGG or MetaCyc, so a group may be only a fragment of its pathway.

reaction | equation | compartment | EC | gene rule | PMID
phosphoglucosamine mutase | alpha-D-glucosamine 1-phosphate(1-) <-> alpha-D-glucosamine 6-phosphate(1-) | cytosol | 5.4.2.10 | NDOHLCFO_00777 | -
glutamate racemase | D-glutamate(1-) <-> L-glutamate(1-) | cytosol | 5.1.1.3 | NDOHLCFO_01631 | -
glucosamine-1-phosphate N-acetyltransferase | acetyl-CoA(4-) + alpha-D-glucosamine 1-phosphate(1-) -> N-acetyl-alpha-D-glucosamine 1-phosphate(2-) + coenzyme A(4-) + hydron | cytosol | 2.3.1.157, 2.3.1.4 | NDOHLCFO_01396 | -
UDP-N-acetylglucosamine diphosphorylase | N-acetyl-alpha-D-glucosamine 1-phosphate(2-) + hydron + UTP(4-) -> diphosphate(3-) + UDP-N-acetyl-alpha-D-glucosamine(2-) | cytosol | 2.7.7.23 | NDOHLCFO_01396 | -
UDP-N-acetylglucosamine 2-epimerase | UDP-N-acetyl-alpha-D-glucosamine(2-) <-> UDP-N-acetyl-alpha-D-mannosamine(2-) | cytosol | 5.1.3.14 | NDOHLCFO_01447 | -
UDP-N-acetyl-D-mannosamine oxidoreductase | water + 2 NAD(1-) + UDP-N-acetyl-alpha-D-mannosamine(2-) -> 3 hydron + 2 NADH(2-) + UDP-N-acetyl-alpha-D-mannosaminouronate(3-) | cytosol | 1.1.1.336 | NDOHLCFO_01448 | -
GDP-4-oxo-L-fucose reductase | GDP-4-dehydro-6-deoxy-alpha-D-mannose(2-) + hydron + NADPH(4-) -> GDP-beta-L-fucose(2-) + NADP(3-) | cytosol | 1.1.1.271 | NDOHLCFO_04318 | -
glucose-1-phosphate thymidylyltransferase | dTTP(4-) + D-glucopyranose 1-phosphate(2-) + hydron -> dTDP-alpha-D-glucose(2-) + diphosphate(3-) | cytosol | 2.7.7.24 | NDOHLCFO_04305 or NDOHLCFO_01450 | -
dTDPglucose 4,6-dehydratase | dTDP-alpha-D-glucose(2-) -> dTDP-4-dehydro-6-deoxy-alpha-D-glucose(2-) + water | cytosol | 4.2.1.46 | NDOHLCFO_01449 or NDOHLCFO_04307 | -
dTDP-4-dehydrorhamnose 3,5-epimerase | dTDP-4-dehydro-6-deoxy-alpha-D-glucose(2-) -> dTDP-4-dehydro-beta-L-rhamnose(2-) | cytosol | 5.1.3.13 | GAP | -
dTDP-4-dehydrorhamnose reductase | dTDP-4-dehydro-beta-L-rhamnose(2-) + hydron + NADPH(4-) -> dTDP-6-deoxy-beta-L-mannose(2-) + NADP(3-) | cytosol | 1.1.1.133 | NDOHLCFO_04306 | -
UDP-N-acetylenolpyruvoylglucosamine reductase | hydron + NADPH(4-) + UDP-N-acetyl-3-O-(1-carboxylatovinyl)-alpha-D-glucosamine(3-) -> NADP(3-) + UDP-N-acetyl-alpha-D-muramate(3-) | cytosol | 1.3.1.98 | NDOHLCFO_01636 | -
UDP-N-acetylmuramoyl-L-alanine synthetase | L-alanine + ATP(4-) + UDP-N-acetyl-alpha-D-muramate(3-) -> ADP(3-) + hydron + hydrogenphosphate + UDP-N-acetylmuramoyl-L-alaninate(3-) | cytosol | 6.3.2.8 | NDOHLCFO_02202 | -
D-alanine-D-alanine ligase (reversible) | 2 D-alanine + ATP(4-) <-> ADP(3-) + D-alanyl-D-alanine zwitterion + hydron + hydrogenphosphate | cytosol | 6.3.2.4 | NDOHLCFO_02576 or NDOHLCFO_02203 | -
UDP-N-acetylmuramoyl-L-alanyl-D-glutamyl-meso-2,6-diaminopimeloyl-D-alanyl-D-alanine synthetase | D-alanyl-D-alanine zwitterion + ATP(4-) + UDP-N-acetyl-alpha-D-muramoyl-L-alanyl-D-gamma-glutamyl-meso-2,6-diaminoheptanedioate(4-) -> ADP(3-) + hydron + hydrogenphosphate + UDP-N-acetylmuramoyl-L-alanyl-gamma-D-glutamyl-meso-2,6-diaminopimeloyl-D-alanyl-D-alaninate(4-) | cytosol | 6.3.2.10 | NDOHLCFO_02197 | -
UTP-glucose-1-phosphate uridylyltransferase (irreversible) | D-glucopyranose 1-phosphate(2-) + hydron + UTP(4-) -> diphosphate(3-) + UDP-alpha-D-glucose(2-) | cytosol | 2.7.7.64, 2.7.7.9 | NDOHLCFO_04308 | -
UDPglucose 6-dehydrogenase | water + 2 NAD(1-) + UDP-alpha-D-glucose(2-) -> 3 hydron + 2 NADH(2-) + UDP-alpha-D-glucuronate(3-) | cytosol | 1.1.1.22 | NDOHLCFO_04296 | -
mannose-1-phosphate guanylyltransferase (GDP) | GDP(3-) + hydron + alpha-D-mannose 1-phosphate(2-) -> GDP-alpha-D-mannose(2-) + hydrogenphosphate | cytosol | 2.7.7.22 | NDOHLCFO_04315 | -
GDP-mannose mannosyl hydrolase | GDP-alpha-D-mannose(2-) + water -> GDP(3-) + hydron + D-mannopyranose | cytosol | - | NDOHLCFO_04317 | -
GDP-mannose phyrophosphatase | GDP-alpha-D-mannose(2-) + water -> guanosine 5'-monophosphate(2-) + 2 hydron + alpha-D-mannose 1-phosphate(2-) | cytosol | 3.6.1.-, 3.6.1.21 | NDOHLCFO_00084 | -
undecaprenyl-phosphate glucose phosphotransferase | ditrans,polycis-undecaprenyl phosphate(2-) + UDP-alpha-D-glucose(2-) <-> alpha-D-glucosyl ditrans,polycis-undecaprenyl diphosphate(2-) + uridine 5'-monophosphate(2-) | cytosol | - | NDOHLCFO_04313 | -
phospho-N-acetylmuramoyl-pentapeptide-transferase (meso-2,6-diaminopimelate) | ditrans,polycis-undecaprenyl phosphate(2-) + UDP-N-acetylmuramoyl-L-alanyl-gamma-D-glutamyl-meso-2,6-diaminopimeloyl-D-alanyl-D-alaninate(4-) -> undecaprenyldiphospho-N-acetylmuramoyl-L-alanyl-D-gamma-glutamyl-meso-2,6-diaminopimeloyl-D-alanyl-D-alanine(4-) + uridine 5'-monophosphate(2-) | cytosol | 2.7.8.13 | NDOHLCFO_02198 | -
UDP-N-acetylglucosamine-N-acetylmuramyl-(pentapeptide)pyrophosphoryl-undecaprenol N-acetylglucosamine transferase | UDP-N-acetyl-alpha-D-glucosamine(2-) + undecaprenyldiphospho-N-acetylmuramoyl-L-alanyl-D-gamma-glutamyl-meso-2,6-diaminopimeloyl-D-alanyl-D-alanine(4-) -> hydron + undecaprenyldiphospho-N-acetyl-(N-acetylglucosaminyl)muramoyl-L-alanyl-D-gamma-glutamyl-meso-2,6-diaminopimeloyl-D-alanyl-D-alanine(4-) + UDP(3-) | cytosol | 2.4.1.227 | NDOHLCFO_02201 | -
UDP-N-acetylmuramoyl-L-alanyl-D-glutamate synthetase | ATP(4-) + D-glutamate(1-) + UDP-N-acetylmuramoyl-L-alaninate(3-) -> ADP(3-) + hydron + hydrogenphosphate + UDP-N-acetyl-alpha-D-muramoyl-L-alanyl-D-glutamate(4-) | cytosol | 6.3.2.9 | NDOHLCFO_02199 | -
UDP-N-acetylmuramoyl-L-alanyl-D-glutamyl-meso-2,6-diaminopimelate synthetase | meso-2,6-diaminopimelic acid dizwitterion + ATP(4-) + UDP-N-acetyl-alpha-D-muramoyl-L-alanyl-D-glutamate(4-) -> ADP(3-) + hydron + hydrogenphosphate + UDP-N-acetyl-alpha-D-muramoyl-L-alanyl-D-gamma-glutamyl-meso-2,6-diaminoheptanedioate(4-) | cytosol | 6.3.2.13 | NDOHLCFO_02196 | -
UDP-N-acetyl-D-mannosaminuronic acid transferase | UDP-N-acetyl-alpha-D-mannosaminouronate(3-) + N-acetyl-alpha-D-glucosaminyl-1-diphospho-ditrans,polycis-undecaprenol(2-) -> hydron + UDP(3-) + beta-D-ManNAcA-(1->4)-alpha-D-GlcNAc-1-diphospho-ditrans,polycis-undecaprenol(3-) | cytosol | 2.4.1.180 | NDOHLCFO_01456 | -
UDP-N-acetylglucosamine:undecaprenylphosphate N-acetylglucosamine -1-phosphate transferase | UDP-N-acetyl-alpha-D-glucosamine(2-) + ditrans,polycis-undecaprenyl phosphate(2-) -> uridine 5'-monophosphate(2-) + N-acetyl-alpha-D-glucosaminyl-1-diphospho-ditrans,polycis-undecaprenol(2-) | cytosol | - | NDOHLCFO_01445 | -
fatty-acid-CoA ligase (hexadecanoate transport via vectoral Co-A coupling) | ATP(4-) [cytosol] + coenzyme A(4-) [cytosol] + hydron [periplasm] + hexadecanoate [periplasm] -> adenosine 5'-monophosphate(2-) [cytosol] + hydron [cytosol] + palmitoyl-CoA(4-) [cytosol] + diphosphate(3-) [cytosol] | several | - | NDOHLCFO_03656 or NDOHLCFO_03552 | -
fatty-acid-CoA thioesterase (hexadecanoate) | water + palmitoyl-CoA(4-) -> coenzyme A(4-) + hydron + hexadecanoate | cytosol | 3.1.2.2, 3.1.2.22 | NDOHLCFO_02646 | -
fatty-acid-CoA ligase (octadecanoate transport via vectoral Co-A coupling) | ATP(4-) [cytosol] + coenzyme A(4-) [cytosol] + hydron [periplasm] + octadecanoate [periplasm] -> adenosine 5'-monophosphate(2-) [cytosol] + hydron [cytosol] + diphosphate(3-) [cytosol] + stearoyl-CoA(4-) [cytosol] | several | - | NDOHLCFO_03656 or NDOHLCFO_03552 | -
fatty-acid-CoA thioesterase (octadecanoate) | water + stearoyl-CoA(4-) -> coenzyme A(4-) + hydron + octadecanoate | cytosol | 3.1.2.2 | NDOHLCFO_02646 | -
fatty-acid-CoA ligase (octanoate transport via vectoral Co-A coupling) | ATP(4-) [cytosol] + coenzyme A(4-) [cytosol] + hydron [periplasm] + octanoate [periplasm] -> adenosine 5'-monophosphate(2-) [cytosol] + hydron [cytosol] + octanoyl-CoA(4-) [cytosol] + diphosphate(3-) [cytosol] | several | - | NDOHLCFO_03552 or NDOHLCFO_03656 | -
fatty-acid-CoA thioesterase (octanoate) | water + octanoyl-CoA(4-) -> coenzyme A(4-) + hydron + octanoate | cytosol | - | NDOHLCFO_02646 | -
fatty-acid-CoA ligase (hexanoate transport via vectoral Co-A coupling) | ATP(4-) [cytosol] + coenzyme A(4-) [cytosol] + hydron [periplasm] + hexanoate [periplasm] -> adenosine 5'-monophosphate(2-) [cytosol] + hydron [cytosol] + hexanoyl-CoA(4-) [cytosol] + diphosphate(3-) [cytosol] | several | - | NDOHLCFO_03552 or NDOHLCFO_03656 | -
fatty-acid-CoA thioesterase (hexanoate) | water + hexanoyl-CoA(4-) -> coenzyme A(4-) + hydron + hexanoate | cytosol | - | NDOHLCFO_02646 | -
fatty-acid-CoA ligase (decanoate transport via vectoral Co-A coupling) | ATP(4-) [cytosol] + coenzyme A(4-) [cytosol] + decanoate [periplasm] + hydron [periplasm] -> adenosine 5'-monophosphate(2-) [cytosol] + decanoyl-CoA(4-) [cytosol] + hydron [cytosol] + diphosphate(3-) [cytosol] | several | - | NDOHLCFO_03552 or NDOHLCFO_03656 | -
fatty-acid-CoA thioesterase (decanoate) | decanoyl-CoA(4-) + water -> coenzyme A(4-) + decanoate + hydron | cytosol | 3.1.2.2 | NDOHLCFO_02646 | -
fatty-acid-CoA ligase (dodecanoate transport via vectoral Co-A coupling) | ATP(4-) [cytosol] + coenzyme A(4-) [cytosol] + dodecanoate [periplasm] + hydron [periplasm] -> adenosine 5'-monophosphate(2-) [cytosol] + lauroyl-CoA(4-) [cytosol] + hydron [cytosol] + diphosphate(3-) [cytosol] | several | - | NDOHLCFO_03656 or NDOHLCFO_03552 | -
fatty-acid-CoA thioesterase (dodecanoate) | lauroyl-CoA(4-) + water -> coenzyme A(4-) + dodecanoate + hydron | cytosol | 3.1.2.2 | NDOHLCFO_02646 | -
fatty-acid-CoA ligase (tetradecanoate transport via vectoral Co-A coupling) | ATP(4-) [cytosol] + coenzyme A(4-) [cytosol] + hydron [periplasm] + tetradecanoate [periplasm] -> adenosine 5'-monophosphate(2-) [cytosol] + hydron [cytosol] + diphosphate(3-) [cytosol] + myristoyl-CoA(4-) [cytosol] | several | - | NDOHLCFO_03656 or NDOHLCFO_03552 | -
fatty-acid-CoA thioesterase (tetradecanoate) | water + myristoyl-CoA(4-) -> coenzyme A(4-) + hydron + tetradecanoate | cytosol | 3.1.2.2 | NDOHLCFO_02646 | -
fatty-acid-CoA ligase (octadecenoate transport via vectoral Co-A coupling) | ATP(4-) [cytosol] + coenzyme A(4-) [cytosol] + hydron [periplasm] + oleate [periplasm] -> adenosine 5'-monophosphate(2-) [cytosol] + hydron [cytosol] + oleoyl-CoA(4-) [cytosol] + diphosphate(3-) [cytosol] | several | - | NDOHLCFO_03552 or NDOHLCFO_03656 | -
fatty-acid-CoA thioesterase (octadecenoate) | water + oleoyl-CoA(4-) -> coenzyme A(4-) + hydron + oleate | cytosol | - | NDOHLCFO_02646 | -
fatty-acid-CoA ligase (tetradecenoate transport via vectoral Co-A coupling) | ATP(4-) [cytosol] + coenzyme A(4-) [cytosol] + hydron [periplasm] + myristoleate [periplasm] -> adenosine 5'-monophosphate(2-) [cytosol] + hydron [cytosol] + diphosphate(3-) [cytosol] + (9Z)-myristoleoyl-CoA(4-) [cytosol] | several | - | NDOHLCFO_03656 or NDOHLCFO_03552 | -
fatty-acid-CoA thioesterase (tetradecenoate) | water + (9Z)-myristoleoyl-CoA(4-) -> coenzyme A(4-) + hydron + myristoleate | cytosol | - | NDOHLCFO_02646 | -
fatty-acid-CoA ligase (hexadecenoate transport via vectoral Co-A coupling) | ATP(4-) [cytosol] + coenzyme A(4-) [cytosol] + hydron [periplasm] + palmitoleate [periplasm] -> adenosine 5'-monophosphate(2-) [cytosol] + hydron [cytosol] + palmitoleoyl-CoA(4-) [cytosol] + diphosphate(3-) [cytosol] | several | - | NDOHLCFO_03552 or NDOHLCFO_03656 | -
fatty-acid-CoA thioesterase (hexadecenoate) | water + palmitoleoyl-CoA(4-) -> coenzyme A(4-) + hydron + palmitoleate | cytosol | - | NDOHLCFO_02646 | -
glutamine-fructose-6-phosphate transaminase | beta-D-fructofuranose 6-phosphate(2-) + L-glutamine -> alpha-D-glucosamine 6-phosphate(1-) + L-glutamate(1-) | cytosol | 2.6.1.16 | NDOHLCFO_01395 | -
Ethanolamine ammonia-lyase | ethanolaminium(1+) -> acetaldehyde + ammonium | cytosol | 4.3.1.7 | NDOHLCFO_00067 and NDOHLCFO_00066 | -
myo-inositol 1-phosphatase | water + 1D-myo-inositol 1-phosphate(2-) -> myo-inositol + hydrogenphosphate | cytosol | 3.1.3.25 | NDOHLCFO_00156 | -
undecaprenyl-diphosphatase | water + ditrans,polycis-undecaprenyl diphosphate(3-) -> hydron + hydrogenphosphate + ditrans,polycis-undecaprenyl phosphate(2-) | cytosol | - | NDOHLCFO_03058 or NDOHLCFO_04072 or NDOHLCFO_00657 | -
undecaprenyl-diphosphatase (periplasm) | water + ditrans,polycis-undecaprenyl diphosphate(3-) -> hydron + hydrogenphosphate + ditrans,polycis-undecaprenyl phosphate(2-) | periplasm | - | NDOHLCFO_04072 or NDOHLCFO_00657 or NDOHLCFO_03058 | -
5-keto-4-deoxyuronate isomerase | 5-dehydro-4-deoxy-D-glucuronate -> 3-deoxy-D-glycero-hexo-2,5-diulosonate | cytosol | - | NDOHLCFO_00446 | -
UDPgalactopyranose mutase | UDP-alpha-D-galactose(2-) -> UDP-alpha-D-galactofuranose(2-) | cytosol | 5.4.99.9 | GAP | -

Genes: NDOHLCFO_00777, NDOHLCFO_01396, NDOHLCFO_01631, NDOHLCFO_01447, NDOHLCFO_04318, NDOHLCFO_04305, NDOHLCFO_01450, NDOHLCFO_01449, NDOHLCFO_04307, NDOHLCFO_04306, NDOHLCFO_01636, NDOHLCFO_02198, NDOHLCFO_02201, NDOHLCFO_04308, NDOHLCFO_02196, NDOHLCFO_02202, NDOHLCFO_02199, NDOHLCFO_02197, NDOHLCFO_01395, NDOHLCFO_00067, NDOHLCFO_00066, NDOHLCFO_04315, NDOHLCFO_00156, NDOHLCFO_04296, NDOHLCFO_01448, NDOHLCFO_01456, NDOHLCFO_01445, NDOHLCFO_03656, NDOHLCFO_03552, NDOHLCFO_03058, NDOHLCFO_04072, NDOHLCFO_00657, NDOHLCFO_02646, NDOHLCFO_04317, NDOHLCFO_02576, NDOHLCFO_02203, NDOHLCFO_00446, NDOHLCFO_00084, NDOHLCFO_04313, GAP

Subsystem: Cell Envelope Biosynthesis